Cardiolipin Biosynthesis CL(18:1(11Z)/16:0/22:5(4Z,7Z,10Z,13Z,16Z)/18:1(11Z)) (SMP0078643, PW079659)

Organism: Bos taurus
Category: Metabolite Pathway / Metabolic
Propagated by homology from SMP0028445

Summary:
Cardiolipin (CL) is an important component of the inner mitochondrial membrane where it constitutes about 20% of the total lipid composition. It is essential for the optimal function of numerous enzymes that are involved in mitochondrial energy metabolism. (Wikipedia) Cardiolipin biosynthesis occurs mainly in the mitochondria, but there also exists an alternative synthesis route for CDP-diacylglycerol that takes place in the endoplasmic reticulum. This second route may supplement this pathway. All membrane-localized enzymes are coloured dark green in the image. First, dihydroxyacetone phosphate (or glycerone phosphate) from glycolysis is used by the cytosolic enzyme glycerol-3-phosphate dehydrogenase [NAD(+)] to synthesize sn-glycerol 3-phosphate. Second, the mitochondrial outer membrane enzyme glycerol-3-phosphate acyltransferase esterifies an acyl-group to the sn-1 position of sn-glycerol 3-phosphate to form 1-acyl-sn-glycerol 3-phosphate (lysophosphatidic acid or LPA). Third, the enzyme 1-acyl-sn-glycerol-3-phosphate acyltransferase converts LPA into phosphatidic acid (PA or 1,2-diacyl-sn-glycerol 3-phosphate) by esterifying an acyl-group to the sn-2 position of the glycerol backbone. PA is then transferred to the inner mitochondrial membrane to continue cardiolipin synthesis. Fourth, magnesium-dependent phosphatidate cytidylyltransferase catalyzes the conversion of PA into CDP-diacylglycerol. Fifth, CDP-diacylglycerol--glycerol-3-phosphate 3-phosphatidyltransferase synthesizes phosphatidylglycerophosphate (PGP). Sixth, phosphatidylglycerophosphatase and protein-tyrosine phosphatase dephosphorylates PGP to form phosphatidylglycerol (PG). Last, cardiolipin synthase catalyzes the synthesis of cardiolipin by transferring a phosphatidyl group from a second CDP-diacylglycerol to PG. It requires a divalent metal cation cofactor.

Proteins:
Glycerol-3-phosphate dehydrogenase [NAD(+)], cytoplasmic (GPD1, Q5EA88); Phosphatidate cytidylyltransferase 2 (CDS2, A0JNC1); Dihydroxyacetone phosphate acyltransferase (GNPAT, A4IF87); CDP-diacylglycerol--glycerol-3-phosphate 3-phosphatidyltransferase, mitochondrial (PGS1, Q2KJ28); CRLS1 protein (CRLS1, A5PJS7); Protein tyrosine phosphatase, mitochondrial 1 (PTPMT1, Q2NKZ7); 1-acyl-sn-glycerol-3-phosphate acyltransferase delta (AGPAT4, Q5E9R2)

Metabolites:
CDP-DG(18:1(11Z)/16:0); CDP-DG(22:5(4Z,7Z,10Z,13Z,16Z)/18:1(11Z)); CL(18:1(11Z)/16:0/22:5(4Z,7Z,10Z,13Z,16Z)/18:1(11Z)); Coenzyme A; Cytidine monophosphate; Cytidine triphosphate; Dihydroxyacetone phosphate; Glycerol 3-phosphate; Hydrogen Ion; LPA(18:1(11Z)/0:0); NAD; NADH; PA(18:1(11Z)/16:0); PG(18:1(11Z)/16:0); PGP(18:1(11Z)/16:0); Palmityl-CoA; Phosphate; Pyrophosphate; Water; cis-Vaccenoyl-CoA

Steps:
1. NADH + Dihydroxyacetone phosphate + Hydrogen Ion => NAD + Glycerol 3-phosphate; catalyst: Glycerol-3-phosphate dehydrogenase [NAD(+)], cytoplasmic (GPD1)
2. Glycerol 3-phosphate + cis-Vaccenoyl-CoA => Coenzyme A + LPA(18:1(11Z)/0:0); catalyst: Dihydroxyacetone phosphate acyltransferase (GNPAT)
3. Palmityl-CoA + LPA(18:1(11Z)/0:0) => Coenzyme A + PA(18:1(11Z)/16:0); catalyst: 1-acyl-sn-glycerol-3-phosphate acyltransferase delta (AGPAT4)
4. Transport: PA(18:1(11Z)/16:0) [Mitochondrial Outer Membrane] => PA(18:1(11Z)/16:0) [Mitochondrial Inner Membrane]
5. Cytidine triphosphate + PA(18:1(11Z)/16:0) => CDP-DG(18:1(11Z)/16:0) + Pyrophosphate; catalyst: Phosphatidate cytidylyltransferase 2 (CDS2); EC 2.7.7.41
6. CDP-DG(18:1(11Z)/16:0) + Glycerol 3-phosphate => Cytidine monophosphate + PGP(18:1(11Z)/16:0); catalyst: CDP-diacylglycerol--glycerol-3-phosphate 3-phosphatidyltransferase, mitochondrial (PGS1); EC 2.7.8.5
7. Water + PGP(18:1(11Z)/16:0) => PG(18:1(11Z)/16:0) + Phosphate; catalyst: Protein tyrosine phosphatase, mitochondrial 1 (PTPMT1)
8. PG(18:1(11Z)/16:0) + CDP-DG(22:5(4Z,7Z,10Z,13Z,16Z)/18:1(11Z)) => CL(18:1(11Z)/16:0/22:5(4Z,7Z,10Z,13Z,16Z)/18:1(11Z)) + Cytidine monophosphate; catalyst: CRLS1 protein (CRLS1)

Linked pathways:
Glycolysis via Dihydroxyacetone phosphate

References:
PMID 22409430, PMID 16305752, PMID 19393038